A KEGG organism pathway
Organism: Streptomyces sp. Sge12 (Prokaryotes > Bacteria > Actinomycetota > Streptomyces)
Derived from the reference map by orthology, which does not show that the pathway is active here.
Only part of this genome's gene assignments is listed here.

Reactions
* 4-Methyl-2-oxopentanoate + Thiamin diphosphate => 3-Methyl-1-hydroxybutyl-ThPP. 4-Methyl-2-oxopentanoate + Thiamin diphosphate <=> 3-Methyl-1-hydroxybutyl-ThPP + CO2 (R07601, EC 1.2.4.4). Catalysed by 2-oxoisovalerate dehydrogenase E1 component subunit alpha: B6R96_17650.
* 3-Methyl-1-hydroxybutyl-ThPP + Enzyme N6-(lipoyl)lysine <=> [Dihydrolipoyllysine-residue (2-methylpropanoyl)transferase] S-(3-methylbutanoyl)dihydrolipoyllysine + Thiamin diphosphate (R07602, EC 1.2.4.4). Catalysed by 2-oxoisovalerate dehydrogenase E1 component subunit alpha: B6R96_17650.
* [Dihydrolipoyllysine-residue (2-methylpropanoyl)transferase] S-(3-methylbutanoyl)dihydrolipoyllysine => 3-Methylbutanoyl-CoA + Enzyme N6-(dihydrolipoyl)lysine. 3-Methylbutanoyl-CoA + Enzyme N6-(dihydrolipoyl)lysine <=> CoA + [Dihydrolipoyllysine-residue (2-methylpropanoyl)transferase] S-(3-methylbutanoyl)dihydrolipoyllysine (R04097, EC 2.3.1.168). Catalysed by 2-oxoisovalerate dehydrogenase E2 component (dihydrolipoyl transacylase): B6R96_17640.
* 3-Methylcrotonyl-CoA => 3-Methylglutaconyl-CoA. ATP + 3-Methylcrotonyl-CoA + HCO3- <=> ADP + Orthophosphate + 3-Methylglutaconyl-CoA (R04138, EC 6.4.1.4). Catalysed by 3-methylcrotonyl-CoA carboxylase beta subunit: B6R96_22790.
* Propanoyl-CoA => (S)-Methylmalonyl-CoA. ATP + Propanoyl-CoA + HCO3- <=> ADP + Orthophosphate + (S)-Methylmalonyl-CoA (R01859, EC 6.4.1.3). Catalysed by acyl-CoA carboxylase epsilon subunit: B6R96_13800.
* 3-Methyl-2-oxobutanoic acid + Thiamin diphosphate => 2-Methyl-1-hydroxypropyl-ThPP. 3-Methyl-2-oxobutanoic acid + Thiamin diphosphate <=> 2-Methyl-1-hydroxypropyl-ThPP + CO2 (R07599, EC 1.2.4.4). Catalysed by 2-oxoisovalerate dehydrogenase E1 component subunit alpha: B6R96_17650.
* 2-Methyl-1-hydroxypropyl-ThPP + Enzyme N6-(lipoyl)lysine <=> [Dihydrolipoyllysine-residue (2-methylpropanoyl)transferase] S-(2-methylpropanoyl)dihydrolipoyllysine + Thiamin diphosphate (R07600, EC 1.2.4.4). Catalysed by 2-oxoisovalerate dehydrogenase E1 component subunit alpha: B6R96_17650.
* (S)-3-Methyl-2-oxopentanoic acid + Thiamin diphosphate => 2-Methyl-1-hydroxybutyl-ThPP. (S)-3-Methyl-2-oxopentanoic acid + Thiamin diphosphate <=> 2-Methyl-1-hydroxybutyl-ThPP + CO2 (R07603, EC 1.2.4.4). Catalysed by 2-oxoisovalerate dehydrogenase E1 component subunit alpha: B6R96_17650.
* Enzyme N6-(lipoyl)lysine + 2-Methyl-1-hydroxybutyl-ThPP => [Dihydrolipoyllysine-residue (2-methylpropanoyl)transferase] S-(2-methylbutanoyl)dihydrolipoyllysine + Thiamin diphosphate. 2-Methyl-1-hydroxybutyl-ThPP + Enzyme N6-(lipoyl)lysine <=> [Dihydrolipoyllysine-residue (2-methylpropanoyl)transferase] S-(2-methylbutanoyl)dihydrolipoyllysine + Thiamin diphosphate (R07604, EC 1.2.4.4). Catalysed by 2-oxoisovalerate dehydrogenase E1 component subunit alpha: B6R96_17650.
* [Dihydrolipoyllysine-residue (2-methylpropanoyl)transferase] S-(2-methylbutanoyl)dihydrolipoyllysine => (S)-2-Methylbutanoyl-CoA + Enzyme N6-(dihydrolipoyl)lysine. (S)-2-Methylbutanoyl-CoA + Enzyme N6-(dihydrolipoyl)lysine <=> CoA + [Dihydrolipoyllysine-residue (2-methylpropanoyl)transferase] S-(2-methylbutanoyl)dihydrolipoyllysine (R03174, EC 2.3.1.168). Catalysed by 2-oxoisovalerate dehydrogenase E2 component (dihydrolipoyl transacylase): B6R96_17640.
* (S)-2-Methylbutanoyl-CoA => 2-Methylbut-2-enoyl-CoA. (S)-2-Methylbutanoyl-CoA + Acceptor <=> 2-Methylbut-2-enoyl-CoA + Reduced acceptor (R03172, EC 1.3.8.1). Catalysed by butyryl-CoA dehydrogenase: B6R96_07760.
* [Dihydrolipoyllysine-residue (2-methylpropanoyl)transferase] S-(2-methylpropanoyl)dihydrolipoyllysine => 2-Methylpropanoyl-CoA + Enzyme N6-(dihydrolipoyl)lysine. 2-Methylpropanoyl-CoA + Enzyme N6-(dihydrolipoyl)lysine <=> CoA + [Dihydrolipoyllysine-residue (2-methylpropanoyl)transferase] S-(2-methylpropanoyl)dihydrolipoyllysine (R02662, EC 2.3.1.168). Catalysed by 2-oxoisovalerate dehydrogenase E2 component (dihydrolipoyl transacylase): B6R96_17640.
* 2-Methylpropanoyl-CoA => 2-Methylprop-2-enoyl-CoA. 2-Methylpropanoyl-CoA + Acceptor <=> 2-Methylprop-2-enoyl-CoA + Reduced acceptor (R02661, EC 1.3.8.1). Catalysed by butyryl-CoA dehydrogenase: B6R96_07760.
* (S)-Methylmalonate semialdehyde => Methylmalonate. (S)-Methylmalonate semialdehyde + NAD+ + H2O <=> Methylmalonate + NADH + H+ (R03869, EC 1.2.1.3). Catalysed by aldehyde dehydrogenase (NAD+): B6R96_14005, B6R96_16500, B6R96_31220.
* 2-Methyl-3-oxopropanoate => Propanoyl-CoA. 2-Methyl-3-oxopropanoate + CoA + NAD+ <=> Propanoyl-CoA + CO2 + NADH + H+ (R00922, EC 1.2.1.27). Catalysed by malonate-semialdehyde dehydrogenase (acetylating) / methylmalonate-semialdehyde dehydrogenase: B6R96_03690.
* L-3-Aminoisobutanoate <=> (S)-Methylmalonate semialdehyde. L-3-Aminoisobutanoate + 2-Oxoglutarate <=> (S)-Methylmalonate semialdehyde + L-Glutamate (R04188, EC 2.6.1.22). Catalysed by 4-aminobutyrate aminotransferase / (S)-3-amino-2-methylpropionate transaminase / 5-aminovalerate transaminase: B6R96_10160.

The pathway described above: Valine, leucine and isoleucine degradation - Streptomyces sp. Sge12
KEGG pathway stsg00280
Class: Metabolism > Amino acid metabolism
